AGORA2 Helicobacter pylori Hp P 11b: Arginine and proline metabolism
Organism: Helicobacter pylori Hp P 11b
24 reactions and 32 genes.
Reactions are grouped by the subsystem they have in other AGORA2 strains.

reaction | equation | compartment | EC | gene rule | PMID
1-Pyrroline-4-hydroxy-2-carboxylate aminohydrolase (decyclizing) | 1-Pyrroline-4-hydroxy-2-carboxylate + Water + proton ⇌ 2,5-Dioxopentanoate + Ammonium | cytoplasm | 3.5.4.22 | AYS50_RS07265 | -
5-deoxyadenosine nuclosidase | 5-Deoxyadenosine + Water → 5-deoxyribose + Adenine | cytoplasm | - | - | -
N-acetylornithine carbamoyltransferase | N(2)-acetyl-L-ornithine + Carbamoyl phosphate → N-Acetyl-L-citrulline + hydrogenphosphate | cytoplasm | 2.1.3.9 | AYS50_RS02265 or WP_001239855.1 | -
Adenosylmethionine Decarboxylase | S-Adenosyl-L-methionine + proton → S-Adenosylmethioninamine + Carbon dioxide | cytoplasm | 4.1.1.50 | - | -
amidase | 4-Guanidinobutanamide + Water → 4-Guanidinobutanoate + Ammonium | cytoplasm | 3.5.1.4 | AYS50_RS01965 | -
L-Arginine:glycine amidinotransferase | 4-Aminobutanoate + L-arginine ⇌ 4-Guanidinobutanoate + Ornithine | cytoplasm | - | WP_001155076.1 or AYS50_RS07210 | -
ornithine transaminase | 2-Oxoglutarate + Ornithine → L-Glutamate 5-semialdehyde + L-glutamate | cytoplasm | 2.6.1.13 | - | -
amidase | Water + 2-Phenylacetamide → Ammonium + phenylacetate | cytoplasm | 3.5.1.4 | AYS50_RS01965 | -
amidase | Acetamide + Water → Acetate + Ammonium | cytoplasm | 3.5.1.4 | AYS50_RS01965 | -
amidase | Acrylamide + Water → acrylate + Ammonium | cytoplasm | 3.5.1.4 | AYS50_RS01965 | -
arginine decarboxylase | L-arginine + proton → agmatinium(2+) + Carbon dioxide | cytoplasm | 4.1.1.19 | AYS50_RS04150 or WP_001158614.1 | -
Agmantine deiminase | agmatinium(2+) + Water → N-Carbamoylputrescine + Ammonium | cytoplasm | 3.5.3.12 | AYS50_RS00645 or WP_000827178.1 | -
Creatinine iminohydrolase | creatinine + Water + proton ⇌ N-Methylhydantoin + Ammonium | cytoplasm | - | AYS50_RS04850 or AYS50_RS04840 or WP_000825014.1 | -
L-Erythro-4-Hydroxyglutamate:2-Oxoglutarate Aminotransferase | 2-Oxoglutarate + erythro-4-hydroxy-L-glutamate(1-) → 4-hydroxy-2-oxoglutarate(2-) + L-glutamate | cytoplasm | 2.6.1.1 | AYS50_RS03720 or WP_001147070.1 | -
2-dehydro-3-deoxy-phosphogluconate aldolase | 4-hydroxy-2-oxoglutarate(2-) ⇌ glyoxylate + Pyruvate | cytoplasm | 4.1.2.14 | (AYS50_RS03800 and AYS50_RS03800) or AYS50_RS03800 | -
gamma-glutamyl-gamma aminobutyric acid dehydrogenase | gamma-glutamyl-gamma-butyraldehyde + Water + Nicotinamide adenine dinucleotide phosphate ⇌ gamma-glutamyl-gamma aminobutyric acid + 2 proton + Nicotinamide adenine dinucleotide phosphate - reduced | cytoplasm | 1.2.1.- | AYS50_RS06435 or WP_000860882.1 | -
Gamma-glutamyl-gamma aminobutyric acid dehydrogenase, NAD | gamma-glutamyl-gamma-butyraldehyde + Water + Nicotinamide adenine dinucleotide ⇌ gamma-glutamyl-gamma aminobutyric acid + 2 proton + Nicotinamide adenine dinucleotide - reduced | cytoplasm | 1.2.1.- | AYS50_RS06435 or WP_000860882.1 | -
Glutathionylspermidine synthetase | ATP + Reduced glutathione + Spermidine → ADP + Glutathionylspermidine + proton + hydrogenphosphate | cytoplasm | 6.3.1.8 | WP_001197132.1 | -
methylthioadenosine nucleosidase | 5-Methylthioadenosine + Water → 5-Methylthio-D-ribose + Adenine | cytoplasm | 3.2.2.16 | - | -
L-ProlineNADP+ 5-oxidoreductase | Nicotinamide adenine dinucleotide phosphate + L-proline ⇌ 1-Pyrroline-5-carboxylate + 2 proton + Nicotinamide adenine dinucleotide phosphate - reduced | cytoplasm | 1.5.1.2 | AYS50_RS06285 or WP_000404520.1 | -
L-ProlineNAD+ 5-Oxidoreductase | Nicotinamide adenine dinucleotide + L-proline → 1-Pyrroline-5-carboxylate + 2 proton + Nicotinamide adenine dinucleotide - reduced | cytoplasm | 1.5.1.2, 1.5.99.8 | WP_000404520.1 or AYS50_RS06285 | -
Proline Dehydrogenase | Flavin adenine dinucleotide oxidized + L-proline → 1-Pyrroline-5-carboxylate + Flavin adenine dinucleotide reduced + proton | cytoplasm | 1.5.-.-, 1.5.99.8 | AYS50_RS00665 | -
Proline dehydrogenase (trans-4-Hydroxy-L-proline) | trans-4-hydroxy-L-proline + Flavin adenine dinucleotide oxidized ⇌ L-1-Pyrroline-3-hydroxy-5-carboxylate + Flavin adenine dinucleotide reduced + proton | cytoplasm | 1.5.99.8 | AYS50_RS00665 | -
urease | Water + 2 proton + Urea → Carbon dioxide + 2 Ammonium | cytoplasm | 3.5.1.5 | (AYS50_RS00750 and AYS50_RS00755 and AYS50_RS00755) or ((WP_000583091.1 or AYS50_RS00740) and AYS50_RS00725 and (AYS50_RS00735 or WP_033589299.1) and (AYS50_RS00730 or WP_000238762.1)) or AYS50_RS04625 | -